P2_E7 (Mvgnu/glyclact): Valine, leucine, and isoleucine metabolism
Organism: an organism or community that the file does not name
24 reactions and 17 genes.
The model file names no subsystems; reactions are grouped by the subsystem or pathway that their identifiers have in BiGG, VMH, KEGG or MetaCyc, so a group may be only a fragment of its pathway.

- (S)-3-Hydroxyisobutyryl-CoA + H2O -> 3-Hydroxy-2-methylpropanoate + CoA + H+ in the cytosol. 3-hydroxyisobutyryl-CoA hydrolase (EC 3.1.2.4), no gene assigned.
- 3-Hydroxy-2-methylpropanoate + NAD+ -> H+ + (S)-Methylmalonate semialdehyde + NADH in the cytosol. 3-hydroxyisobutyrate dehydrogenase (EC 1.1.1.35), encoded by HLNFMLOO_00139.
- 2 Isobutyryl-CoA + O2 -> 2 2-Methylprop-2-enoyl-CoA + 2 H2O in the cytosol. Acyl CoA dehydrogenase  isobutyryl CoA (EC 1.3.99.2), encoded by HLNFMLOO_02751 or HLNFMLOO_03654.
- (R)-2,3-Dihydroxy-3-methylbutanoate -> 3-Methyl-2-oxobutanoate + H2O in the cytosol. Dihydroxy-acid dehydratase (2,3-dihydroxy-3-methylbutanoate) (EC 4.2.1.9), encoded by HLNFMLOO_03856.
- 3-Methyl-2-oxobutanoate + Acetyl-CoA + H2O -> 3-Carboxy-3-hydroxy-4-methylpentanoate + CoA + H+ in the cytosol. 2-isopropylmalate synthase (EC 2.3.3.13), encoded by HLNFMLOO_03669.
- 2-Isopropylmaleate + H2O <-> 3-Carboxy-3-hydroxy-4-methylpentanoate in the cytosol. 2-isopropylmalate hydratase (EC 4.2.1.33), encoded by HLNFMLOO_03667 or HLNFMLOO_03668 or (HLNFMLOO_03667 and HLNFMLOO_03668).
- 2-Oxoglutarate + L-Valine <-> 3-Methyl-2-oxobutanoate + L-Glutamate in the cytosol. Valine transaminase (EC 2.6.1.42, 2.6.1.6), encoded by HLNFMLOO_01158 or HLNFMLOO_03855.
- 3-Methyl-2-oxobutanoate + L-Alanine <-> Pyruvate + L-Valine in the cytosol. Valine-pyruvate aminotransferase (EC 2.6.1.66), encoded by HLNFMLOO_03609.
- 2-Oxobutanoate + H+ + Pyruvate -> (S)-2-Aceto-2-hydroxybutanoate + CO2 in the cytosol. 2-aceto-2-hydroxybutanoate synthase (EC 2.2.1.6), encoded by HLNFMLOO_03857 or HLNFMLOO_03858 or (HLNFMLOO_03857 and HLNFMLOO_03858).
- (S)-2-Aceto-2-hydroxybutanoate + H+ + NADPH <-> (R)-2,3-Dihydroxy-3-methylpentanoate + NADP+ in the cytosol. Ketol-acid reductoisomerase (2-Acetolactate) (EC 1.1.1.86), no gene assigned.
- (R)-2,3-Dihydroxy-3-methylpentanoate -> (S)-3-Methyl-2-oxopentanoate + H2O in the cytosol. Dihydroxy-acid dehydratase (2,3-dihydroxy-3-methylpentanoate) (EC 4.2.1.9), encoded by HLNFMLOO_03856.
- 2-Oxoglutarate + L-Isoleucine <-> (S)-3-Methyl-2-oxopentanoate + L-Glutamate in the cytosol. Isoleucine transaminase (EC 2.6.1.42), encoded by HLNFMLOO_01158 or HLNFMLOO_03855.
- 2-Oxoglutarate + L-Leucine <-> 4-Methyl-2-oxopentanoate + L-Glutamate in the cytosol. Leucine transaminase (EC 2.6.1.42, 2.6.1.6, 2.6.1.67), encoded by HLNFMLOO_01158 or HLNFMLOO_03855.
- 4-Methyl-2-oxopentanoate + L-Glutamate -> 2-Oxoglutarate + L-Leucine in the cytosol. Leucine transaminase (irreversible) (EC 2.6.1.42, 2.6.1.6, 2.6.1.67), encoded by HLNFMLOO_03855.
- H+ + 2 Pyruvate -> (S)-2-Acetolactate + CO2 in the cytosol. Acetolactate synthase (EC 2.2.1.6), encoded by HLNFMLOO_03857 or HLNFMLOO_03858 or HLNFMLOO_04998 or (HLNFMLOO_03857 and HLNFMLOO_03858).
- (R)-2,3-Dihydroxy-3-methylbutanoate + NADP+ <-> (S)-2-Acetolactate + H+ + NADPH in the cytosol. Ketol-acid reductoisomerase (2,3-dihydroxy-3-methylbutanoate) (EC 1.1.1.383, 1.1.1.86), no gene assigned.
- 3-Carboxy-2-hydroxy-4-methylpentanoate + NAD+ -> 3-Carboxy-4-methyl-2-oxopentanoate + H+ + NADH in the cytosol. 3-isopropylmalate dehydrogenase (EC 1.1.1.85), encoded by HLNFMLOO_03666.
- 3-Carboxy-4-methyl-2-oxopentanoate + H+ -> 4-Methyl-2-oxopentanoate + CO2 in the cytosol. 2-Oxo-4-methyl-3-carboxypentanoate decarboxylation (EC 1.1.1.85), encoded by HLNFMLOO_03666 (can also be spontaneous).
- 3-Carboxy-2-hydroxy-4-methylpentanoate <-> 2-Isopropylmaleate + H2O in the cytosol. 3-isopropylmalate dehydratase (EC 4.2.1.33), encoded by HLNFMLOO_03667 or HLNFMLOO_03668 or (HLNFMLOO_03667 and HLNFMLOO_03668).
- 3-Methylbutanoic acid + ATP + CoA -> AMP + Isovaleryl-CoA + Diphosphate in the cytosol. Isovaleryl CoA synthetase, encoded by HLNFMLOO_01245.
- FAD + 2-methylbutanoyl-CoA -> Trans-2-Methylbut-2-enoyl-CoA + FADH2 + 4 H+ in the cytosol. MB2CFO, encoded by HLNFMLOO_03318.
- 2-Methyl-3-oxopropanoate + CoA + NAD+ -> CO2 + NADH + Propanoyl-CoA in the cytosol. Methylmalonate semialdehyde dehydrogenase (EC 1.2.1.27), encoded by HLNFMLOO_00753.
- L-Threonine -> 2-Oxobutanoate + Ammonium in the cytosol. L-threonine deaminase (EC 4.3.1.19), encoded by HLNFMLOO_04998.
- 2-Oxobutanoate + Hydroxy ethyl Thiamin diphosphate -> (S)-2-Aceto-2-hydroxybutanoate + Thiamine diphosphate in the cytosol. Isoleucine biosynthesi step i, no gene assigned.